Reactions with no subsystem in an organism or community that the file does not name (part 2 of 4)
Subsystem of Generated from BioCyc Pathway/Genome Database (SMRUCC/GCModeller), a genome-scale metabolic model of an organism or community that the file does not name. It holds 766 reactions and 383 genes.

reaction | equation | compartment | EC | gene rule | PMID
RXN-161: rxn02527 | butanal + NADH + H+ => n-butanol + NAD+ | CCO-CYTOSOL | 1.1.1.- | (XC_3029) or (XC_1384) or (XC_0775) or (XC_0686) or (XC_0029) | -
RXN-10711 | methyl (indol-3-yl)acetate + H2O => H+ + indole-3-acetate + methanol | CCO-CYTOSOL | 3.1.1.1 | (XC_0152) or (XC_0646) or (XC_1001) or (XC_1830) | -
RXN-10767 | a methyl jasmonate + H2O => a jasmonic acid + methanol + H+ | CCO-CYTOSOL | 3.1.1.1 | (XC_0152) or (XC_0646) or (XC_1001) or (XC_1830) | -
RXN-12252 | salicyl-6-hydroxy-2-cyclohexene-on-oyl + H2O => 6-hydroxy-2-cyclohexen-one-carboxylate + salicyl alcohol + H+ | CCO-CYTOSOL | 3.1.1.1 | (XC_0152) or (XC_0646) or (XC_1001) or (XC_1830) | -
_3.1.1.64-RXN: 3.1.1.64-RXN | all-trans-retinyl palmitate + H2O => all-trans-retinol + palmitate + H+ | CCO-CYTOSOL | 3.1.1.1 | (XC_1830) or (XC_1001) or (XC_0646) or (XC_0152) | -
_1.1.1.274-RXN: 1.1.1.274-RXN | 2-keto-D-gluconate + NADP+ <=> H+ + NADPH + 2,5-didehydro-D-gluconate | CCO-CYTOSOL | 1.1.1.274 | XC_0279 | -
RXNQT-4366 | 1-O-methylsalicylate + H2O => H+ + salicylate + methanol | CCO-CYTOSOL | 3.1.1.1 | (XC_0152) or (XC_0646) or (XC_1001) or (XC_1830) | -
_1.2.1.65-RXN: 1.2.1.65-RXN | salicylaldehyde + NAD+ + H2O <=> salicylate + NADH + 2 H+ | CCO-CYTOSOL | 1.2.1.65 | (XC_3421) or (XC_2445) | -
RXN-13688-ANDROSTERONE/NAD//CPD-342/NADH/PROTON.38. | androsterone + NAD+ <=> 5alpha-androstane-3,17-dione + NADH + H+ | CCO-CYTOSOL | 1.1.1.357 | XC_0365 | -
RXN-13688-ANDROSTERONE/NADP//CPD-342/NADPH/PROTON.40. | androsterone + NADP+ <=> 5alpha-androstane-3,17-dione + NADPH + H+ | CCO-CYTOSOL | 1.1.1.357 | XC_0365 | -
_4-HYDROXYBENZOATE-3-MONOOXYGENASE-RXN: 4-HYDROXYBENZOATE-3-MONOOXYGENASE-RXN | 4-hydroxybenzoate + oxygen + NADPH + H+ => protocatechuate + H2O + NADP+ | CCO-CYTOSOL | 1.14.13.2 | XC_0368 | -
_3.5.1.93-RXN: 3.5.1.93-RXN | (7R)-7-(4-carboxybutanamido)cephalosporanate + H2O <=> (7R)-7 aminocephalosporanate + glutarate | CCO-CYTOSOL | 3.5.1.93 | XC_1881 | -
TANNASE-RXN: Tannin acylhydrolase | H2O + digallate => H+ + 2 gallate | CCO-CYTOSOL | 3.1.1.20 | XC_2087 | -
RXN66-476 | an odd numbered straight chain 2,3,4-saturated fatty aldehyde + NAD+ + H2O <=> an odd numbered straight chain 2,3,4-saturated fatty acid + NADH + 2 H+ | CCO-CYTOSOL | 1.2.1.3 | (XC_3421) or (XC_2445) | -
RXN66-477: straight chain fatty acyl-CoA ligase | an odd numbered straight chain 2,3,4-saturated fatty acid + ATP + CoA => an odd numbered straight chain 2,3,4-saturated fatty acyl CoA + AMP + diphosphate | CCO-CYTOSOL | 6.2.1.3 | XC_4096 | -
RXN-13854: ammonium-hydroxide:NADP+ oxidoreductase | ammonium + 2 H2O + 3 NAD+ <=> nitrite + 3 NADH + 5 H+ | CCO-CYTOSOL | 1.7.1.15 | XC_2177 | -
RXN0-5198: nitrite reductase complex | ammonia + 6 an oxidized cytochrome c552 + 2 H2O <=> nitrite + 6 a reduced cytochrome c552 + 7 H+ | CCO-CYTOSOL | 1.7.2.2 | XC_2177 | -
RXN-13163: 3-isopropylmalate dehydratase | (2R,3S)-3-isopropylmalate <=> (2S)-2-isopropylmalate | CCO-CYTOSOL | 4.2.1.33 | (XC_0834) or (XC_0833) | -
RXN-13158: 3-isopropylmalate dehydrogenase | (2R,3S)-3-isopropylmalate + NAD+ <=> 4-methyl-2-oxopentanoate + CO2 + NADH | CCO-CYTOSOL | 1.1.1.85 | XC_0836 | -
LEUCINE-DEHYDROGENASE-RXN: L-leucine:NAD+ oxidoreductase(deaminating) | L-leucine + NAD+ + H2O <=> H+ + ammonium + NADH + 4-methyl-2-oxopentanoate | CCO-CYTOSOL | 1.4.1.9 | XC_2941 | -
KETOISOCAPROATE-RXN: 2-oxoisovalerate dehydrogenase | 4-methyl-2-oxopentanoate + an [apo BCAA dehydrogenase E2 protein] N6-lipoyl-L-lysine + H+ <=> a [apo BCAA dehydrogenase E2 protein] N6-S-[3-methylbutanoyl]dihydrolipoyl-L-lysine + CO2 | CCO-CYTOSOL | 1.2.4.4 | XC_0441 | -
RXN-14986 | 3-ethylmalate + NAD+ <=> 2-oxovalerate + CO2 + NADH | CCO-CYTOSOL | 1.1.1.85 | XC_0836 | -
CHEBDEAMID-RXN: destabilase | a [protein]-L-glutamine + H2O <=> a [protein]-alpha-L-glutamate + ammonium | CCO-CYTOSOL | 3.5.1.44 | XC_2322 | -
CHER-RXN | a [protein]-alpha-L-glutamate + S-adenosyl-L-methionine => S-adenosyl-L-homocysteine + a [protein]-L-glutamate-O5-methyl-ester | CCO-CYTOSOL | 2.1.1.80 | XC_2321 | -
MCPMETEST-RXN: CheB methylesterase | a [protein]-L-glutamate-O5-methyl-ester + H2O => a [protein]-alpha-L-glutamate + methanol + H+ | CCO-CYTOSOL | 3.1.1.61 | (XC_1290) or (XC_2163) or (XC_3059) or (XC_1409) or (XC_2323) | -
RXN-10083: R09226 | 4-methyl-3-oxoadipate-enol-lactone + H2O => 4-methyl-3-oxoadipate + H+ | CCO-CYTOSOL | 3.1.1.24 | XC_2325 | -
INORGPYROPHOSPHAT-RXN: Pyrophosphate phosphohydrolase | H2O + diphosphate => H+ + 2 phosphate | CCO-CYTOSOL | 3.6.1.1 | (XC_0851) or (XC_0853) | -
ADENOSINETRIPHOSPHATASE-RXN: ATP phosphohydrolase (protein-secreting) | H2O + ATP => H+ + phosphate + ADP | CCO-CYTOSOL | 3.6.1.3, 3.6.1.15 | (XC_0271) or (XC_2433) | -
OROTATE-REDUCTASE-NADH-RXN: (S)-Dihydroorotate:(acceptor) oxidoreductase | (S)-dihydroorotate + NAD+ <=> H+ + orotate + NADH | CCO-CYTOSOL | 1.3.1.14 | XC_2448 | -
RXN-10055: GTP 8,9-hydrolase (phosphate-forming) | GTP + 3 H2O <=> 2 H+ + 2-amino-5-formylamino-6-(5-phospho-D-ribosylamino)pyrimidin-4(3H)-one + 2 phosphate | CCO-CYTOSOL | 3.5.4.29 | XC_2471 | -
RXN-12402: isoprimeverose alpha-xylosidase | isoprimeverose + H2O => beta-D-glucose + alpha-D-xylopyranose | CCO-CYTOSOL | 3.2.1.177 | XC_2480 | -
RXN0-385: 2'-Deoxyguanosine 5'-triphosphate pyrophosphohydrolase | dGTP + H2O => H+ + dGMP + diphosphate | CCO-CYTOSOL | 3.6.1.19 | XC_1228 | -
RXN-13191 | magnesium-protoporphyrin IX 13-monomethyl ester + 3 NADPH + 2 H+ + 3 oxygen => 2,4-divinyl protochlorophyllide a + 3 NADP+ + 5 H2O | CCO-CYTOSOL | 1.14.13.81 | XC_2549 | -
RXN-12430 | 1-palmitoyl-2-linoleoyl-phosphatidylcholine + H2O => 1-18:2-lysophosphatidylcholine + palmitate + H+ | CCO-CYTOSOL | 3.1.1.32 | (XC_1394) or (XC_4137) | -
RXN0-5107: Nucleoside triphosphate pyrophosphorylase (dttp) | dTTP + H2O <=> H+ + dTMP + diphosphate | CCO-CYTOSOL | 3.6.1.19 | XC_1228 | -
RXN0-384: Nucleoside triphosphate pyrophosphorylase (datp) | dATP + H2O <=> H+ + dAMP + diphosphate | CCO-CYTOSOL | 3.6.1.19 | XC_1228 | -
RXN0-383: CTP pyrophosphohydrolase | CTP + H2O => H+ + CMP + diphosphate | CCO-CYTOSOL | 3.6.1.65 | XC_1228 | -
RXN-14140: Guanosine 5'-triphosphate pyrophosphohydrolase | GTP + H2O => GMP + diphosphate + H+ | CCO-CYTOSOL | 3.6.1.19 | XC_1228 | -
ABC-27-RXN: Orthophosphate-ABC transport | ATP [CCO-CYTOSOL] + phosphate [CCO-PERI-BAC] + H2O [CCO-CYTOSOL] => ADP [CCO-CYTOSOL] + 2 phosphate [CCO-CYTOSOL] + H+ [CCO-CYTOSOL] | several | 3.6.3.27 | XC_2711 and XC_2710 and XC_2709 and XC_2708 | -
TRANS-RXNCQG-29 | stachydrine [CCO-PERI-BAC] => stachydrine [CCO-CYTOSOL] | several | - | (XC_0084) or (XC_1293) or (XC_1299) or (XC_2367) or (XC_2368) or (XC_3745) | -
RXN-14026: Cytidine-5'-monophosphate phosphohydrolase | CMP + H2O => cytidine + phosphate | CCO-CYTOSOL | 3.1.3.91 | XC_2687 | -
RXN-14118: CTP aminohydrolase | H+ + CTP + H2O <=> UTP + ammonium | CCO-CYTOSOL | 3.5.4.13 | XC_1548 | -
RXN-14227: Nicotinate D-ribonucleotide phosphohydrolase | beta-nicotinate D-ribonucleotide + H2O => beta-D-ribosylnicotinate + phosphate | CCO-CYTOSOL | 3.1.3.5 | XC_2687 | -
TRANS-RXNCQG-28 | uracil [CCO-PERI-BAC] + xanthine [CCO-PERI-BAC] => uracil [CCO-CYTOSOL] + xanthine [CCO-CYTOSOL] | several | - | XC_0305 | -
TRANS-RXNCQG-27 | H+ [CCO-PERI-BAC] + glycerol [CCO-PERI-BAC] => H+ [CCO-CYTOSOL] + glycerol [CCO-CYTOSOL] | several | - | XC_0371 | -
RXN-14270: 1-(5'-Phosphoribosyl)-5-amino-4-imidazolecarboxamide:pyrophosphate | 5-amino-1-(5-phospho-D-ribosyl)imidazole-4-carboxamide + diphosphate <=> 5-amino-4-imidazolecarboxyamide + 5-phospho-alpha-D-ribose 1-diphosphate | CCO-CYTOSOL | 2.4.2.7 | XC_1832 | -
TRANS-RXN-62A: D-alanine transport in via proton symport | H+ [CCO-PERI-BAC] + D-alanine [CCO-PERI-BAC] => H+ [CCO-CYTOSOL] + D-alanine [CCO-CYTOSOL] | several | - | (XC_0627) or (XC_1706) | -
D-AMINO-ACID-OXIDASE-RXN-D-ALANINE/OXYGEN-MOLECULE/WATER//AMMONIUM/HYDROGEN-PEROXIDE/PYRUVATE.69. | D-alanine + oxygen + H2O => ammonium + hydrogen peroxide + pyruvate | CCO-CYTOSOL | 1.4.3.3 | (XC_1698) or (XC_3749) | -
RXN-14818 | aklavinone + NADP+ <=> aklaviketone + NADPH + H+ | CCO-CYTOSOL | 1.1.1.362 | XC_2800 | -
RXN-14859 | epsilon-rhodomycinone + NADP+ <=> maggiemycin + NADPH + H+ | CCO-CYTOSOL | 1.1.1.362 | XC_2800 | -
RXN0-5130: D-serine transport in/out via proton symport | H+ [CCO-PERI-BAC] + D-serine [CCO-PERI-BAC] => H+ [CCO-CYTOSOL] + D-serine [CCO-CYTOSOL] | several | - | (XC_0627) or (XC_1706) | -
RXN-11338 | undecaprenyl-diphospho-(N-acetylglucosamine)-N-acetylmuramoyl-L-alanyl-gamma-D-isoglutaminyl-N-(beta-D-asparatyl)-L-lysyl-D-alanyl-D-alanine + ammonium + ATP => H+ + undecaprenyl-diphospho-(N-acetylglucosamine)-N-acetylmuramoyl-L-alanyl-gamma-D-isoglutaminyl-N-(beta-D-asparaginyl)-L-lysyl-D-alanyl-D-alanine + AMP + diphosphate | CCO-CYTOSOL | 6.3.1.- | XC_2806 | -
TRANS-RXNCQG-26 | H+ [CCO-PERI-BAC] + sulfate [CCO-PERI-BAC] => H+ [CCO-CYTOSOL] + sulfate [CCO-CYTOSOL] | several | - | XC_0640 | -
CARBODEHYDRAT-RXN: Carbonic acid hydro-lyase | carbonic acid <=> H2O + CO2 | CCO-CYTOSOL | 4.2.1.1 | (XC_2678) or (XC_2704) or (XC_2819) | -
TRANS-RXNCQG-25 | choline [CCO-PERI-BAC] => choline [CCO-CYTOSOL] | several | - | XC_0762 | -
TRANS-RXNCQG-24-MAL//MAL.9. | (S)-malate [CCO-PERI-BAC] => (S)-malate [CCO-CYTOSOL] | several | - | (XC_0772) or (XC_0155) or (XC_0156) or (XC_4259) | -
TRANS-RXNCQG-23-CPD-13122//CPD-13122.21. | 4-deoxy-beta-L-threo-hex-4-enopyranuronose [CCO-PERI-BAC] => 4-deoxy-beta-L-threo-hex-4-enopyranuronose [CCO-CYTOSOL] | several | - | XC_0807 | -
TRANS-RXNCQG-23-CPD-10329//CPD-10329.21. | alpha-L-fucopyranose [CCO-PERI-BAC] => alpha-L-fucopyranose [CCO-CYTOSOL] | several | - | XC_0807 | -
RXN-14813-CPD-15619//CPD-10329.21. | aldehydo-L-fucose <=> alpha-L-fucopyranose | CCO-CYTOSOL | - | - | -
TRANS-RXNCQG-23-BETA-D-FRUCTOSE//BETA-D-FRUCTOSE.33. | beta-D-fructofuranose [CCO-PERI-BAC] => beta-D-fructofuranose [CCO-CYTOSOL] | several | - | XC_0807 | -
TRANS-RXNCQG-23-CPD-15382//CPD-15382.21. | keto-D-fructose [CCO-PERI-BAC] => keto-D-fructose [CCO-CYTOSOL] | several | - | XC_0807 | -
TRANS-RXNCQG-23-CPD-15616//CPD-15616.21. | keto-L-sorbose [CCO-PERI-BAC] => keto-L-sorbose [CCO-CYTOSOL] | several | - | XC_0807 | -
RXN-14811 | keto-L-sorbose <=> L-sorbopyranose | CCO-CYTOSOL | - | - | -
TRANS-RXNCQG-23-GLYCOLALDEHYDE//GLYCOLALDEHYDE.31. | glycolaldehyde [CCO-PERI-BAC] => glycolaldehyde [CCO-CYTOSOL] | several | - | XC_0807 | -
TRANS-RXNCQG-23-CPD-12045//CPD-12045.21. | alpha-L-arabinofuranose [CCO-PERI-BAC] => alpha-L-arabinofuranose [CCO-CYTOSOL] | several | - | XC_0807 | -
TRANS-RXNCQG-23-BETA-D-XYLOSE//BETA-D-XYLOSE.29. | beta-D-xylopyranose [CCO-PERI-BAC] => beta-D-xylopyranose [CCO-CYTOSOL] | several | - | XC_0807 | -
TRANS-RXNCQG-23-XYLOSE//XYLOSE.15. | alpha-D-xylopyranose [CCO-PERI-BAC] => alpha-D-xylopyranose [CCO-CYTOSOL] | several | - | XC_0807 | -
TRANS-RXNCQG-23-CPD-15818//CPD-15818.21. | aldehydo-D-ribose [CCO-PERI-BAC] => aldehydo-D-ribose [CCO-CYTOSOL] | several | - | XC_0807 | -
RXN-14883 | aldehydo-D-ribose <=> D-ribopyranose | CCO-CYTOSOL | - | - | -
RXN0-5305: ribose pyranase | beta-D-ribofuranose <=> aldehydo-D-ribose | CCO-CYTOSOL | - | - | -
RXN-14882 | aldehydo-D-ribose <=> D-ribofuranose | CCO-CYTOSOL | - | - | -
RXN-7002 | ribose-1-arsenate + dihydrolipoate + H+ <=> D-ribofuranose + arsenite + (R)-lipoate | CCO-CYTOSOL | - | XC_3548 | -
TRANS-RXN0-551: arsenite transporter via uniport | arsenite [CCO-CYTOSOL] => arsenite [CCO-PERI-BAC] | several | - | XC_2294 | -
TRANS-RXNCQG-23-CPD-10330//CPD-10330.21. | alpha-D-ribofuranose [CCO-PERI-BAC] => alpha-D-ribofuranose [CCO-CYTOSOL] | several | - | XC_0807 | -
RXN-14904 | alpha-D-ribofuranose <=> beta-D-ribofuranose | CCO-CYTOSOL | - | - | -
RIBOKIN-RXN: ATP:D-ribose 5-phosphotransferase | alpha-D-ribofuranose + ATP <=> alpha-D-ribose 5-phosphate + ADP + H+ | CCO-CYTOSOL | 2.7.1.15 | XC_3468 | -
RXN-15345 | alpha-D-ribose 5-phosphate => beta-D-ribose 5-phosphate | CCO-CYTOSOL | - | - | -
RXN-15346 | beta-D-ribose 5-phosphate => keto-D-ribose 5-phosphate | CCO-CYTOSOL | - | - | -
RXN-14997 | alpha-D-ribose 5-phosphate => keto-D-ribose 5-phosphate | CCO-CYTOSOL | - | - | -
TRANS-RXNCQG-23-CPD0-1108//CPD0-1108.21. | beta-D-ribofuranose [CCO-PERI-BAC] => beta-D-ribofuranose [CCO-CYTOSOL] | several | - | XC_0807 | -
TRANS-RXNCQG-23-CPD-10726//CPD-10726.21. | beta-D-fructopyranose [CCO-PERI-BAC] => beta-D-fructopyranose [CCO-CYTOSOL] | several | - | XC_0807 | -
TRANS-RXNCQG-23-CPD-10725//CPD-10725.21. | alpha-D-fructopyranose [CCO-PERI-BAC] => alpha-D-fructopyranose [CCO-CYTOSOL] | several | - | XC_0807 | -
TRANS-RXNCQG-23-GALACTOSE//GALACTOSE.21. | beta-D-galactose [CCO-PERI-BAC] => beta-D-galactose [CCO-CYTOSOL] | several | - | XC_0807 | -
TRANS-RXNCQG-23-ALPHA-D-GALACTOSE//ALPHA-D-GALACTOSE.37. | alpha-D-galactose [CCO-PERI-BAC] => alpha-D-galactose [CCO-CYTOSOL] | several | - | XC_0807 | -
TRANS-RXNCQG-23-CPD-12601//CPD-12601.21. | beta-D-mannose [CCO-PERI-BAC] => beta-D-mannose [CCO-CYTOSOL] | several | - | XC_0807 | -
TRANS-RXNCQG-23-GLC//GLC.9. | beta-D-glucose [CCO-PERI-BAC] => beta-D-glucose [CCO-CYTOSOL] | several | - | XC_0807 | -
TRANS-RXNCQG-23-ALPHA-GLUCOSE//ALPHA-GLUCOSE.29. | alpha-D-glucose [CCO-PERI-BAC] => alpha-D-glucose [CCO-CYTOSOL] | several | - | XC_0807 | -
TRANS-RXNCQG-23-L-SORBOSONE//L-SORBOSONE.25. | L-sorbosone [CCO-PERI-BAC] => L-sorbosone [CCO-CYTOSOL] | several | - | XC_0807 | -
TRANS-RXNCQG-23-CPD-15373//CPD-15373.21. | aldehydo-D-mannose [CCO-PERI-BAC] => aldehydo-D-mannose [CCO-CYTOSOL] | several | - | XC_0807 | -
_1.1.1.255-RXN: 1.1.1.255-RXN | NAD+ + D-mannitol <=> aldehydo-D-mannose + H+ + NADH | CCO-CYTOSOL | 1.1.1.255 | XC_4198 | -
RXN-14501 | aldehydo-D-mannose => beta-D-mannose | CCO-CYTOSOL | - | - | -
TRANS-RXNCQG-23-GLYCERALD//GLYCERALD.21. | D-glyceraldehyde [CCO-PERI-BAC] => D-glyceraldehyde [CCO-CYTOSOL] | several | - | XC_0807 | -
ALDEHYDE-DEHYDROGENASE-NADP+-RXN-GLYCERALD/NADP/WATER//GLYCERATE/NADPH/PROTON.45. | D-glyceraldehyde + NADP+ + H2O <=> D-glycerate + NADPH + 2 H+ | CCO-CYTOSOL | 1.2.1.4 | (XC_2445) or (XC_3421) | -
ALDHDEHYDROG-RXN-GLYCERALD/NAD/WATER//GLYCERATE/NADH/PROTON.43. | D-glyceraldehyde + NAD+ + H2O <=> D-glycerate + NADH + 2 H+ | CCO-CYTOSOL | 1.2.1.3 | (XC_2445) or (XC_3421) | -
RXN-8631: D-Fructose 1-phosphate D-glyceraldehyde-3-phosphate-lyase | beta-D-fructofuranose 1-phosphate <=> dihydroxyacetone phosphate + D-glyceraldehyde | CCO-CYTOSOL | 4.1.2.13 | XC_0979 | -
TRANS-RXNCQG-23-2-DEOXYRIBOSE//2-DEOXYRIBOSE.29. | 2'-deoxyribose [CCO-PERI-BAC] => 2'-deoxyribose [CCO-CYTOSOL] | several | - | XC_0807 | -
RXN-14223 | 2'-deoxyribose + ATP <=> 2-deoxy-D-ribose 5-phosphate + ADP + H+ | CCO-CYTOSOL | 2.7.1.15 | XC_3468 | -
TRANS-RXNCQG-23-D-XYLULOSE//D-XYLULOSE.23. | D-xylulose [CCO-PERI-BAC] => D-xylulose [CCO-CYTOSOL] | several | - | XC_0807 | -
TRANS-RXNCQG-23-CPD-9056//CPD-9056.19. | L-sorbosone 2,6-lactone [CCO-PERI-BAC] => L-sorbosone 2,6-lactone [CCO-CYTOSOL] | several | - | XC_0807 | -
TRANS-RXNCQG-23-CPD-9055//CPD-9055.19. | L-sorbosone 1,4-lactone [CCO-PERI-BAC] => L-sorbosone 1,4-lactone [CCO-CYTOSOL] | several | - | XC_0807 | -
TRANS-RXNCQG-23-CPD-15619//CPD-15619.21. | aldehydo-L-fucose [CCO-PERI-BAC] => aldehydo-L-fucose [CCO-CYTOSOL] | several | - | XC_0807 | -
TRANS-RXNCQG-23-CPD-10723//CPD-10723.21. | alpha-D-fructofuranose [CCO-PERI-BAC] => alpha-D-fructofuranose [CCO-CYTOSOL] | several | - | XC_0807 | -
TRANS-RXNCQG-23-NACMUR//NACMUR.15. | N-acetylmuramate [CCO-PERI-BAC] => N-acetylmuramate [CCO-CYTOSOL] | several | - | XC_0807 | -
TRANS-RXNCQG-23-CPD-15184//CPD-15184.21. | N-acetylmuramoyl-L-alaninate [CCO-PERI-BAC] => N-acetylmuramoyl-L-alaninate [CCO-CYTOSOL] | several | - | XC_0807 | -
TRANS-RXNCQG-23-CPD-12557//CPD-12557.21. | N-acetyl-beta-D-galactosamine [CCO-PERI-BAC] => N-acetyl-beta-D-galactosamine [CCO-CYTOSOL] | several | - | XC_0807 | -
TRANS-RXNCQG-23-N-ACETYL-D-GLUCOSAMINE//N-ACETYL-D-GLUCOSAMINE.47. | N-acetyl-beta-D-glucosamine [CCO-PERI-BAC] => N-acetyl-beta-D-glucosamine [CCO-CYTOSOL] | several | - | XC_0807 | -
TRANS-RXNCQG-23-N-ACETYL-D-GLUCOSAMINE-1-P//N-ACETYL-D-GLUCOSAMINE-1-P.55. | N-acetyl-alpha-D-glucosamine 1-phosphate [CCO-PERI-BAC] => N-acetyl-alpha-D-glucosamine 1-phosphate [CCO-CYTOSOL] | several | - | XC_0807 | -
TRANS-RXNCQG-23-GLYCEROL//GLYCEROL.19. | glycerol [CCO-PERI-BAC] => glycerol [CCO-CYTOSOL] | several | - | XC_0807 | -
TRANS-RXNCQG-23-MANNITOL//MANNITOL.19. | D-mannitol [CCO-PERI-BAC] => D-mannitol [CCO-CYTOSOL] | several | - | XC_0807 | -
TRANS-RXNCQG-23-SORBITOL//SORBITOL.19. | D-sorbitol [CCO-PERI-BAC] => D-sorbitol [CCO-CYTOSOL] | several | - | XC_0807 | -
RXN0-5515: phosphatidate cytidylyltransferase | CTP + a 2,3,4-saturated L-phosphatidate + H+ => diphosphate + a CDP-2,3,4-saturated-diacylglycerol | CCO-CYTOSOL | 2.7.7.41 | (XC_2870) or (XC_0518) | -
TRANS-RXNCQG-22-SUC//SUC.9. | succinate [CCO-PERI-BAC] => succinate [CCO-CYTOSOL] | several | - | (XC_0156) or (XC_0155) or (XC_4259) | -
TRANS-RXNCQG-22-L-ASPARTATE//L-ASPARTATE.25. | L-aspartate [CCO-PERI-BAC] => L-aspartate [CCO-CYTOSOL] | several | - | (XC_0156) or (XC_0155) or (XC_4259) | -
RXN-10 | O-ureidohomoserine + L-aspartate + ATP => H+ + canavaninosuccinate + AMP + diphosphate | CCO-CYTOSOL | 6.3.4.5 | XC_1871 | -
RXN-22 | canavaninosuccinate <=> L-canavanine + fumarate | CCO-CYTOSOL | 4.3.2.1 | XC_1876 | -
RXN-34 | L-canavanine + H2O <=> H+ + L-canaline + urea | CCO-CYTOSOL | 3.5.3.1 | XC_4015 | -
RXN-9929: (S)-Dihydroorotate:oxygen oxidoreductase | (S)-dihydroorotate + fumarate => orotate + succinate | CCO-CYTOSOL | 1.3.98.1 | XC_2448 | -
TRANS-RXNCQG-22-FUM//FUM.9. | fumarate [CCO-PERI-BAC] => fumarate [CCO-CYTOSOL] | several | - | (XC_0156) or (XC_0155) or (XC_4259) | -
TRANS-RXNCQG-22-MAL//MAL.9. | (S)-malate [CCO-PERI-BAC] => (S)-malate [CCO-CYTOSOL] | several | - | (XC_0156) or (XC_0155) or (XC_4259) | -
TRANS-RXN0-204: TRANS-RXN0-204.cp | D-glucarate [CCO-PERI-BAC] => D-glucarate [CCO-CYTOSOL] | several | - | (XC_0952) or (XC_4259) | -
TRANS-RXNCQG-21 | citrate [CCO-PERI-BAC] => citrate [CCO-CYTOSOL] | several | - | (XC_0810) or (XC_1108) | -
RXN-14047: aconitate hydratase, putative / citrate hydro-lyase/aconitase, putative | citrate <=> D-threo-isocitrate | CCO-CYTOSOL | 4.2.1.3 | (XC_3213) or (XC_2329) or (XC_2326) | -
R23-RXN | D-threo-isocitrate + NAD+ <=> oxalosuccinate + NADH + H+ | CCO-CYTOSOL | 1.1.1.- | XC_3854 | -
LONG-CHAIN-ENOYL-COA-HYDRATASE-RXN: (3S)-3-hydroxyacyl-CoA hydro-lyase | a long-chain (3S)-3-hydroxyacyl-CoA <=> a long-chain trans-2,3-dehydroacyl-CoA + H2O | CCO-CYTOSOL | 4.2.1.74 | (XC_2205) or (XC_2358) or (XC_2975) or (XC_3420) or (XC_2979) or (XC_2332) or (XC_2978) or (XC_2356) | -
TRANS-RXN-139 | chloride [CCO-PERI-BAC] => chloride [CCO-CYTOSOL] | several | - | (XC_1152) or (XC_1462) | -
RXN-14798 | 3-hydroxy- 5-cis, 7-trans-tetradecadienoyl-CoA + NAD+ <=> 5-cis, 7-trans-3-oxo-tetradecadienoyl-CoA + NADH + H+ | CCO-CYTOSOL | 1.1.1.- | (XC_2205) or (XC_2358) or (XC_2975) | -
TRANS-RXNCQG-20-K+/PROTON//K+/PROTON.21. | K+ [CCO-PERI-BAC] + H+ [CCO-CYTOSOL] => K+ [CCO-CYTOSOL] + H+ [CCO-PERI-BAC] | several | - | (XC_0460) or (XC_0459) or (XC_0458) or (XC_0457) or (XC_0456) or (XC_0455) | -
TRANS-RXNCQG-20-PROTON/PROTON//PROTON/PROTON.29. | H+ [CCO-PERI-BAC] + H+ [CCO-CYTOSOL] => H+ [CCO-CYTOSOL] + H+ [CCO-PERI-BAC] | several | - | (XC_0460) or (XC_0459) or (XC_0458) or (XC_0457) or (XC_0456) or (XC_0455) | -
TRANS-RXNCQG-20-AMMONIUM/PROTON//AMMONIUM/PROTON.33. | ammonium [CCO-PERI-BAC] + H+ [CCO-CYTOSOL] => ammonium [CCO-CYTOSOL] + H+ [CCO-PERI-BAC] | several | - | (XC_0460) or (XC_0459) or (XC_0458) or (XC_0457) or (XC_0456) or (XC_0455) | -
TRANS-RXNCQG-20-NA+/PROTON//NA+/PROTON.23. | Na+ [CCO-PERI-BAC] + H+ [CCO-CYTOSOL] => Na+ [CCO-CYTOSOL] + H+ [CCO-PERI-BAC] | several | - | (XC_0460) or (XC_0459) or (XC_0458) or (XC_0457) or (XC_0456) or (XC_0455) | -
RXN-14074: adentylate kinase (GTP) | GDP + ADP <=> GTP + AMP | CCO-CYTOSOL | 2.7.4.6 | XC_2203 | -
RXN-14802 | 3-hydroxy-5-trans-dodecenoyl-CoA + NAD+ <=> 5-trans-3-oxo-dodecenoyl-CoA + NADH + H+ | CCO-CYTOSOL | 1.1.1.- | (XC_2205) or (XC_2358) or (XC_2975) | -
RXN-14120: ATP:nucleoside-diphosphate phosphatransferase | ATP + IDP <=> ITP + ADP | CCO-CYTOSOL | 2.7.4.6 | XC_2203 | -
RXN0-6382: Inosine 5'-triphosphate pyrophosphohydrolase | ITP + H2O <=> H+ + IMP + diphosphate | CCO-CYTOSOL | 3.6.1.19 | XC_1228 | -
RXN-7607: Inosine 5'-monophosphate phosphohydrolase | IMP + H2O => inosine + phosphate | CCO-CYTOSOL | 3.1.3.5 | XC_2687 | -
RXN-7001-INOSINE/ARSENATE//HYPOXANTHINE/RIBOSE-1-ARSENATE.49. | inosine + arsenate <=> hypoxanthine + ribose-1-arsenate | CCO-CYTOSOL | 2.4.2.1 | XC_2956 | -
RXN-7001-GUANOSINE/ARSENATE//GUANINE/RIBOSE-1-ARSENATE.46. | guanosine + arsenate <=> guanine + ribose-1-arsenate | CCO-CYTOSOL | 2.4.2.1 | XC_2956 | -
RXN-7001-ADENOSINE/ARSENATE//ADENINE/RIBOSE-1-ARSENATE.46. | adenosine + arsenate <=> adenine + ribose-1-arsenate | CCO-CYTOSOL | 2.4.2.1 | XC_2956 | -
RXN-11743: 5'-deoxy-5'-fluoroadenosine phosphorylase | 5'-deoxy-5'-fluoroadenosine + phosphate <=> adenine + 5-fluoro-5-deoxy-D-ribose 1-phosphate | CCO-CYTOSOL | 2.4.2.1 | XC_2956 | -
RXN-11715: chloro-purine nucleoside phosphorylase | 5'-deoxy-5'-chloroadenosine + phosphate <=> 5-chloro-5-deoxyribose 1-phosphate + adenine | CCO-CYTOSOL | 2.4.2.1 | XC_2956 | -
RXN-14228: ATP:nucleoside-diphosphate phosphatransferase | ATP + dIDP <=> ADP + dITP | CCO-CYTOSOL | 2.7.4.6 | XC_2203 | -
RXN-12705: 3-hydroxyacyl-CoA dehydrogenase | 24-hydroxy-3-oxocholest-4-en-26-oyl-CoA + NAD+ <=> 3,24-dioxocholest-4-en-26-oyl-CoA + NADH + H+ | CCO-CYTOSOL | 1.1.1.35 | (XC_2205) or (XC_2358) or (XC_2975) | -
TRANS-RXNCQG-19 | H+ [CCO-PERI-BAC] + a glutamate [CCO-PERI-BAC] => H+ [CCO-CYTOSOL] + a glutamate [CCO-CYTOSOL] | several | - | (XC_0930) or (XC_1520) or (XC_1706) | -
TRANS-RXNCQG-19-GLT/PROTON//GLT/PROTON.23. | L-glutamate [CCO-PERI-BAC] + H+ [CCO-PERI-BAC] => L-glutamate [CCO-CYTOSOL] + H+ [CCO-CYTOSOL] | several | - | (XC_0930) or (XC_1520) or (XC_1706) | -
TRANS-RXNCQG-19-D-GLT/PROTON//D-GLT/PROTON.27. | D-glutamate [CCO-PERI-BAC] + H+ [CCO-PERI-BAC] => D-glutamate [CCO-CYTOSOL] + H+ [CCO-CYTOSOL] | several | - | (XC_0930) or (XC_1520) or (XC_1706) | -
D-AMINO-ACID-OXIDASE-RXN-D-GLT/OXYGEN-MOLECULE/WATER//AMMONIUM/HYDROGEN-PEROXIDE/2-KETOGLUTARATE.72. | D-glutamate + oxygen + H2O => ammonium + hydrogen peroxide + 2-oxoglutarate | CCO-CYTOSOL | 1.4.3.3 | (XC_1698) or (XC_3749) | -
PEPTIDE-ASPARTATE-BETA-DIOXYGENASE-RXN: aspartate beta-hydroxylase | a [protein]-L-aspartate + oxygen + 2-oxoglutarate => CO2 + succinate + a [protein]-3-hydroxy-L-aspartate | CCO-CYTOSOL | 1.14.11.16 | XC_0394 | -
TRANS-RXNCQG-18 | H+ [CCO-PERI-BAC] + an amino acid [CCO-PERI-BAC] => H+ [CCO-CYTOSOL] + an amino acid [CCO-CYTOSOL] | several | - | XC_1706 | -
TRANS-RXNCQG-18-CPD-14736/PROTON//CPD-14736/PROTON.35. | L-kynurenine [CCO-PERI-BAC] + H+ [CCO-PERI-BAC] => L-kynurenine [CCO-CYTOSOL] + H+ [CCO-CYTOSOL] | several | - | XC_1706 | -
TRANS-RXNCQG-18-CPD-468/PROTON//CPD-468/PROTON.31. | L-2-aminoadipate [CCO-PERI-BAC] + H+ [CCO-PERI-BAC] => L-2-aminoadipate [CCO-CYTOSOL] + H+ [CCO-CYTOSOL] | several | - | XC_1706 | -
TRANS-RXNCQG-18-L-ALPHA-AMINO-EPSILON-KETO-PIMELATE/PROTON//L-ALPHA-AMINO-EPSILON-KETO-PIMELATE/PROTON.87. | L-alpha-amino-epsilon-keto-pimelate [CCO-PERI-BAC] + H+ [CCO-PERI-BAC] => L-alpha-amino-epsilon-keto-pimelate [CCO-CYTOSOL] + H+ [CCO-CYTOSOL] | several | - | XC_1706 | -
RXN-4821: rxn03012 | H+ + (S)-2,3,4,5-tetrahydrodipicolinate + H2O <=> L-alpha-amino-epsilon-keto-pimelate | CCO-CYTOSOL | 3.5.99.- | - | -
TRANS-RXNCQG-18-MET/PROTON//MET/PROTON.23. | L-methionine [CCO-PERI-BAC] + H+ [CCO-PERI-BAC] => L-methionine [CCO-CYTOSOL] + H+ [CCO-CYTOSOL] | several | - | XC_1706 | -
TRANS-RXNCQG-18-CYS/PROTON//CYS/PROTON.23. | L-cysteine [CCO-PERI-BAC] + H+ [CCO-PERI-BAC] => L-cysteine [CCO-CYTOSOL] + H+ [CCO-CYTOSOL] | several | - | XC_1706 | -
RXN66-555: (R)-4'-Phosphopantothenate:L-cysteine ligase | D-4'-phosphopantothenate + L-cysteine + ATP => H+ + R-4'-phosphopantothenoyl-L-cysteine + diphosphate + AMP | CCO-CYTOSOL | 6.3.2.5 | XC_3943 | -
RXN-10779 | 5-hydroxyindole acetaldehyde + L-cysteine <=> 5-hydroxyindole thiazolidine carboxylate + H2O | CCO-CYTOSOL | - | - | -
TRANS-RXNCQG-18-GLY/PROTON//GLY/PROTON.23. | glycine [CCO-PERI-BAC] + H+ [CCO-PERI-BAC] => glycine [CCO-CYTOSOL] + H+ [CCO-CYTOSOL] | several | - | XC_1706 | -
RXN0-5234 | DL-allothreonine <=> acetaldehyde + glycine | CCO-CYTOSOL | 4.1.2.- | XC_0474 | -
RXN-11039: alcohol dehydrogenase (quinone) | ethanol + a ubiquinone <=> acetaldehyde + an ubiquinol | CCO-CYTOSOL | 1.1.5.5 | (XC_0029) or (XC_0686) or (XC_0775) or (XC_1384) or (XC_3029) | -
TRANS-RXNCQG-18-TRP/PROTON//TRP/PROTON.23. | L-tryptophan [CCO-PERI-BAC] + H+ [CCO-PERI-BAC] => L-tryptophan [CCO-CYTOSOL] + H+ [CCO-CYTOSOL] | several | - | XC_1706 | -
TRANS-RXNCQG-18-L-ALPHA-ALANINE/PROTON//L-ALPHA-ALANINE/PROTON.47. | L-alanine [CCO-PERI-BAC] + H+ [CCO-PERI-BAC] => L-alanine [CCO-CYTOSOL] + H+ [CCO-CYTOSOL] | several | - | XC_1706 | -
TRANS-RXNCQG-18-PRO/PROTON//PRO/PROTON.23. | L-proline [CCO-PERI-BAC] + H+ [CCO-PERI-BAC] => L-proline [CCO-CYTOSOL] + H+ [CCO-CYTOSOL] | several | - | XC_1706 | -
TRANS-RXNCQG-18-VAL/PROTON//VAL/PROTON.23. | L-valine [CCO-PERI-BAC] + H+ [CCO-PERI-BAC] => L-valine [CCO-CYTOSOL] + H+ [CCO-CYTOSOL] | several | - | XC_1706 | -
TRANS-RXNCQG-18-ILE/PROTON//ILE/PROTON.23. | L-isoleucine [CCO-PERI-BAC] + H+ [CCO-PERI-BAC] => L-isoleucine [CCO-CYTOSOL] + H+ [CCO-CYTOSOL] | several | - | XC_1706 | -
TRANS-RXNCQG-18-LEU/PROTON//LEU/PROTON.23. | L-leucine [CCO-PERI-BAC] + H+ [CCO-PERI-BAC] => L-leucine [CCO-CYTOSOL] + H+ [CCO-CYTOSOL] | several | - | XC_1706 | -
TRANS-RXNCQG-18-PHE/PROTON//PHE/PROTON.23. | L-phenylalanine [CCO-PERI-BAC] + H+ [CCO-PERI-BAC] => L-phenylalanine [CCO-CYTOSOL] + H+ [CCO-CYTOSOL] | several | - | XC_1706 | -
RXN-14206: L-Phenylalanine,tetrahydrobiopterin:oxygen oxidoreductase | tetrahydrobiopterin + L-phenylalanine + oxygen => 6,7-dihydrobiopterin + L-tyrosine + H2O | CCO-CYTOSOL | 1.14.16.1 | XC_0165 | -
TRANS-RXNCQG-18-L-SELENOCYSTEINE/PROTON//L-SELENOCYSTEINE/PROTON.49. | L-selenocysteine [CCO-PERI-BAC] + H+ [CCO-PERI-BAC] => L-selenocysteine [CCO-CYTOSOL] + H+ [CCO-CYTOSOL] | several | - | XC_1706 | -
TRANS-RXNCQG-18-GLT/PROTON//GLT/PROTON.23. | L-glutamate [CCO-PERI-BAC] + H+ [CCO-PERI-BAC] => L-glutamate [CCO-CYTOSOL] + H+ [CCO-CYTOSOL] | several | - | XC_1706 | -
TRANS-RXNCQG-18-GLN/PROTON//GLN/PROTON.23. | L-glutamine [CCO-PERI-BAC] + H+ [CCO-PERI-BAC] => L-glutamine [CCO-CYTOSOL] + H+ [CCO-CYTOSOL] | several | - | XC_1706 | -
R341-RXN: rxn06887 | hydrogenobyrinate + 2 L-glutamine + 2 ATP + 2 H2O => 2 H+ + 2 L-glutamate + hydrogenobyrinate a,c-diamide + 2 ADP + 2 phosphate | CCO-CYTOSOL | 6.3.5.9 | XC_1095 | -
TRANS-RXNCQG-18-ARG/PROTON//ARG/PROTON.23. | L-arginine [CCO-PERI-BAC] + H+ [CCO-PERI-BAC] => L-arginine [CCO-CYTOSOL] + H+ [CCO-CYTOSOL] | several | - | XC_1706 | -
TRANS-RXNCQG-18-TYR/PROTON//TYR/PROTON.23. | L-tyrosine [CCO-PERI-BAC] + H+ [CCO-PERI-BAC] => L-tyrosine [CCO-CYTOSOL] + H+ [CCO-CYTOSOL] | several | - | XC_1706 | -
TRANS-RXNCQG-18-SER/PROTON//SER/PROTON.23. | L-serine [CCO-PERI-BAC] + H+ [CCO-PERI-BAC] => L-serine [CCO-CYTOSOL] + H+ [CCO-CYTOSOL] | several | - | XC_1706 | -
TRANS-RXNCQG-18-ASN/PROTON//ASN/PROTON.23. | L-asparagine [CCO-PERI-BAC] + H+ [CCO-PERI-BAC] => L-asparagine [CCO-CYTOSOL] + H+ [CCO-CYTOSOL] | several | - | XC_1706 | -
TRANS-RXNCQG-18-THR/PROTON//THR/PROTON.23. | L-threonine [CCO-PERI-BAC] + H+ [CCO-PERI-BAC] => L-threonine [CCO-CYTOSOL] + H+ [CCO-CYTOSOL] | several | - | XC_1706 | -
THREDEHYD-RXN: L-threonine ammonia-lyase | L-threonine => 2-oxobutanoate + ammonium | CCO-CYTOSOL | 4.3.1.19 | (XC_0391) or (XC_1255) or (XC_0838) | -
RXN-14249 | L-threonine + NAD+ <=> aminoacetone + CO2 + NADH | CCO-CYTOSOL | 1.1.1.103 | XC_3290 | -
TRANS-RXNCQG-18-L-ASPARTATE/PROTON//L-ASPARTATE/PROTON.39. | L-aspartate [CCO-PERI-BAC] + H+ [CCO-PERI-BAC] => L-aspartate [CCO-CYTOSOL] + H+ [CCO-CYTOSOL] | several | - | XC_1706 | -
TRANS-RXNCQG-18-HIS/PROTON//HIS/PROTON.23. | L-histidine [CCO-PERI-BAC] + H+ [CCO-PERI-BAC] => L-histidine [CCO-CYTOSOL] + H+ [CCO-CYTOSOL] | several | - | XC_1706 | -
RXN-8001: L-Histidinol:NAD+ oxidoreductase | histidinol + 2 NAD+ + H2O <=> L-histidine + 2 NADH + 3 H+ | CCO-CYTOSOL | 1.1.1.23 | XC_2380 | -
TRANS-RXNCQG-18-LYS/PROTON//LYS/PROTON.23. | L-lysine [CCO-PERI-BAC] + H+ [CCO-PERI-BAC] => L-lysine [CCO-CYTOSOL] + H+ [CCO-CYTOSOL] | several | - | XC_1706 | -
TRANS-RXNCQG-18-L-ORNITHINE/PROTON//L-ORNITHINE/PROTON.39. | L-ornithine [CCO-PERI-BAC] + H+ [CCO-PERI-BAC] => L-ornithine [CCO-CYTOSOL] + H+ [CCO-CYTOSOL] | several | - | XC_1706 | -
TRANS-RXNCQG-18-L-BETA-ASPARTYL-P/PROTON//L-BETA-ASPARTYL-P/PROTON.51. | L-aspartyl-4-phosphate [CCO-PERI-BAC] + H+ [CCO-PERI-BAC] => L-aspartyl-4-phosphate [CCO-CYTOSOL] + H+ [CCO-CYTOSOL] | several | - | XC_1706 | -
TRANS-RXNCQG-18-L-CYSTATHIONINE/PROTON//L-CYSTATHIONINE/PROTON.47. | L-cystathionine [CCO-PERI-BAC] + H+ [CCO-PERI-BAC] => L-cystathionine [CCO-CYTOSOL] + H+ [CCO-CYTOSOL] | several | - | XC_1706 | -
TRANS-RXNCQG-18-LL-DIAMINOPIMELATE/PROTON//LL-DIAMINOPIMELATE/PROTON.53. | L,L-diaminopimelate [CCO-PERI-BAC] + H+ [CCO-PERI-BAC] => L,L-diaminopimelate [CCO-CYTOSOL] + H+ [CCO-CYTOSOL] | several | - | XC_1706 | -
TRANS-RXNCQG-18-ISOGLUTAMINE/PROTON//ISOGLUTAMINE/PROTON.41. | L-isoglutamine [CCO-PERI-BAC] + H+ [CCO-PERI-BAC] => L-isoglutamine [CCO-CYTOSOL] + H+ [CCO-CYTOSOL] | several | - | XC_1706 | -
TRANS-RXNCQG-18-CARBAMYUL-L-ASPARTATE/PROTON//CARBAMYUL-L-ASPARTATE/PROTON.59. | N-carbamoyl-L-aspartate [CCO-PERI-BAC] + H+ [CCO-PERI-BAC] => N-carbamoyl-L-aspartate [CCO-CYTOSOL] + H+ [CCO-CYTOSOL] | several | - | XC_1706 | -
TRANS-RXNCQG-18-CPD-600/PROTON//CPD-600/PROTON.31. | N-formyl-L-glutamate [CCO-PERI-BAC] + H+ [CCO-PERI-BAC] => N-formyl-L-glutamate [CCO-CYTOSOL] + H+ [CCO-CYTOSOL] | several | - | XC_1706 | -
TRANS-RXNCQG-18-FORMYL-ISOGLUTAMINE/PROTON//FORMYL-ISOGLUTAMINE/PROTON.55. | formyl-L-isoglutamine [CCO-PERI-BAC] + H+ [CCO-PERI-BAC] => formyl-L-isoglutamine [CCO-CYTOSOL] + H+ [CCO-CYTOSOL] | several | - | XC_1706 | -
RXN-7592 | formyl-L-isoglutamine + H2O => L-isoglutamine + formate | CCO-CYTOSOL | - | - | -
TRANS-RXNCQG-18-N-ALPHA-ACETYLORNITHINE/PROTON//N-ALPHA-ACETYLORNITHINE/PROTON.63. | N-acetyl-L-ornithine [CCO-PERI-BAC] + H+ [CCO-PERI-BAC] => N-acetyl-L-ornithine [CCO-CYTOSOL] + H+ [CCO-CYTOSOL] | several | - | XC_1706 | -
TRANS-RXNCQG-18-CPD-7224/PROTON//CPD-7224/PROTON.33. | N-acetyl-L-citrulline [CCO-PERI-BAC] + H+ [CCO-PERI-BAC] => N-acetyl-L-citrulline [CCO-CYTOSOL] + H+ [CCO-CYTOSOL] | several | - | XC_1706 | -
TRANS-RXNCQG-18-N-FORMIMINO-L-GLUTAMATE/PROTON//N-FORMIMINO-L-GLUTAMATE/PROTON.63. | N-formimino-L-glutamate [CCO-PERI-BAC] + H+ [CCO-PERI-BAC] => N-formimino-L-glutamate [CCO-CYTOSOL] + H+ [CCO-CYTOSOL] | several | - | XC_1706 | -
TRANS-RXNCQG-18-L-CITRULLINE/PROTON//L-CITRULLINE/PROTON.41. | L-citrulline [CCO-PERI-BAC] + H+ [CCO-PERI-BAC] => L-citrulline [CCO-CYTOSOL] + H+ [CCO-CYTOSOL] | several | - | XC_1706 | -
TRANS-RXNCQG-18-HOMO-CYS/PROTON//HOMO-CYS/PROTON.33. | L-homocysteine [CCO-PERI-BAC] + H+ [CCO-PERI-BAC] => L-homocysteine [CCO-CYTOSOL] + H+ [CCO-CYTOSOL] | several | - | XC_1706 | -
TRANS-RXNCQG-18-ADENOSYL-HOMO-CYS/PROTON//ADENOSYL-HOMO-CYS/PROTON.51. | S-adenosyl-L-homocysteine [CCO-PERI-BAC] + H+ [CCO-PERI-BAC] => S-adenosyl-L-homocysteine [CCO-CYTOSOL] + H+ [CCO-CYTOSOL] | several | - | XC_1706 | -
TRANS-RXNCQG-18-S-ADENOSYLMETHIONINE/PROTON//S-ADENOSYLMETHIONINE/PROTON.57. | S-adenosyl-L-methionine [CCO-PERI-BAC] + H+ [CCO-PERI-BAC] => S-adenosyl-L-methionine [CCO-CYTOSOL] + H+ [CCO-CYTOSOL] | several | - | XC_1706 | -
RXN-14481 | 2-thio-N6-dimethylallyladenosine37 in tRNA + S-adenosyl-L-methionine => 2-methylthio-N6-dimethylallyladenosine37 in tRNA + S-adenosyl-L-homocysteine + H+ | CCO-CYTOSOL | 2.1.1.- | XC_1788 | -
TRNA-GUANINE-N7--METHYLTRANSFERASE-RXN: 7-methylguanine transfer ribonucleate methylase | guanine46 in tRNA + S-adenosyl-L-methionine => N7-methylguanine46 in tRNA + S-adenosyl-L-homocysteine | CCO-CYTOSOL | 2.1.1.33 | XC_1014 | -